One subsystem of MegaModel for ASV00071;seqs=462564;samples=479 from 1 members (ModelSEED/MicrobiomeNotebooks), a genome-scale metabolic model of Coprococcus comes ATCC 27758: 68 reactions and 72 genes.
The model file names no subsystems; reactions are grouped by the subsystem or pathway that their identifiers have in BiGG, VMH, KEGG or MetaCyc, so a group may be only a fragment of its pathway.

1. trans-4-hydroxy-L-proline transport
   trans-4-hydroxy-L-proline [extracellular space] + H+ [extracellular space] <=> trans-4-hydroxy-L-proline [cytosol] + H+ [cytosol]

2. acetate transporter
   Acetate [extracellular space] <=> Acetate [cytosol]

3. L-alanyl-L-aspartate transport via ABC system
   L-alanyl-L-aspartate [extracellular space] + ATP [cytosol] + H2O [cytosol] => ADP [cytosol] + L-alanyl-L-aspartate [cytosol] + H+ [cytosol] + phosphate [cytosol]
   Genes: (470146.3.peg.2190 and 470146.3.peg.2192 and 470146.3.peg.2193 and 470146.3.peg.2194) or (470146.3.peg.2282 and 470146.3.peg.2284 and 470146.3.peg.2285 and 470146.3.peg.2286) or (470146.3.peg.2693 and 470146.3.peg.2694 and 470146.3.peg.2695 and 470146.3.peg.2696) or (470146.3.peg.405 and 470146.3.peg.406 and 470146.3.peg.407 and 470146.3.peg.408 and 470146.3.peg.410) or (470146.3.peg.955 and 470146.3.peg.957 and 470146.3.peg.958 and 470146.3.peg.959 and 470146.3.peg.961)

4. L-alanyl-L-glutamine transport via ABC system
   L-alanyl-L-glutamine [extracellular space] + ATP [cytosol] + H2O [cytosol] => ADP [cytosol] + L-alanyl-L-glutamine [cytosol] + H+ [cytosol] + phosphate [cytosol]
   Genes: (470146.3.peg.2190 and 470146.3.peg.2192 and 470146.3.peg.2193 and 470146.3.peg.2194) or (470146.3.peg.2282 and 470146.3.peg.2284 and 470146.3.peg.2285 and 470146.3.peg.2286) or (470146.3.peg.2693 and 470146.3.peg.2694 and 470146.3.peg.2695 and 470146.3.peg.2696) or (470146.3.peg.405 and 470146.3.peg.406 and 470146.3.peg.407 and 470146.3.peg.408 and 470146.3.peg.410) or (470146.3.peg.955 and 470146.3.peg.957 and 470146.3.peg.958 and 470146.3.peg.959 and 470146.3.peg.961)

5. L-alanyl-L-glutamate transport via ABC system
   L-alanyl-L-glutamate [extracellular space] + ATP [cytosol] + H2O [cytosol] => ADP [cytosol] + L-alanyl-L-glutamate [cytosol] + H+ [cytosol] + phosphate [cytosol]
   Genes: (470146.3.peg.2190 and 470146.3.peg.2192 and 470146.3.peg.2193 and 470146.3.peg.2194) or (470146.3.peg.2282 and 470146.3.peg.2284 and 470146.3.peg.2285 and 470146.3.peg.2286) or (470146.3.peg.2693 and 470146.3.peg.2694 and 470146.3.peg.2695 and 470146.3.peg.2696) or (470146.3.peg.405 and 470146.3.peg.406 and 470146.3.peg.407 and 470146.3.peg.408 and 470146.3.peg.410) or (470146.3.peg.955 and 470146.3.peg.957 and 470146.3.peg.958 and 470146.3.peg.959 and 470146.3.peg.961)

6. L-alanylglycine transport via ABC system
   L-alanylglycine [extracellular space] + ATP [cytosol] + H2O [cytosol] => ADP [cytosol] + L-alanylglycine [cytosol] + H+ [cytosol] + phosphate [cytosol]
   Genes: (470146.3.peg.2190 and 470146.3.peg.2192 and 470146.3.peg.2193 and 470146.3.peg.2194) or (470146.3.peg.2282 and 470146.3.peg.2284 and 470146.3.peg.2285 and 470146.3.peg.2286) or (470146.3.peg.2693 and 470146.3.peg.2694 and 470146.3.peg.2695 and 470146.3.peg.2696) or (470146.3.peg.405 and 470146.3.peg.406 and 470146.3.peg.407 and 470146.3.peg.408 and 470146.3.peg.410) or (470146.3.peg.955 and 470146.3.peg.957 and 470146.3.peg.958 and 470146.3.peg.959 and 470146.3.peg.961)

7. L-alanyl-L-histidine transport via ABC system
   L-alanyl-L-histidine [extracellular space] + ATP [cytosol] + H2O [cytosol] => ADP [cytosol] + L-alanyl-L-histidine [cytosol] + H+ [cytosol] + phosphate [cytosol]
   Genes: (470146.3.peg.2190 and 470146.3.peg.2192 and 470146.3.peg.2193 and 470146.3.peg.2194) or (470146.3.peg.2282 and 470146.3.peg.2284 and 470146.3.peg.2285 and 470146.3.peg.2286) or (470146.3.peg.2693 and 470146.3.peg.2694 and 470146.3.peg.2695 and 470146.3.peg.2696) or (470146.3.peg.405 and 470146.3.peg.406 and 470146.3.peg.407 and 470146.3.peg.408 and 470146.3.peg.410) or (470146.3.peg.955 and 470146.3.peg.957 and 470146.3.peg.958 and 470146.3.peg.959 and 470146.3.peg.961)

8. L-alanyl-L-leucine transport via ABC system
   L-alanyl-L-leucine [extracellular space] + ATP [cytosol] + H2O [cytosol] => ADP [cytosol] + L-alanyl-L-leucine [cytosol] + H+ [cytosol] + phosphate [cytosol]
   Genes: (470146.3.peg.2190 and 470146.3.peg.2192 and 470146.3.peg.2193 and 470146.3.peg.2194) or (470146.3.peg.2282 and 470146.3.peg.2284 and 470146.3.peg.2285 and 470146.3.peg.2286) or (470146.3.peg.2693 and 470146.3.peg.2694 and 470146.3.peg.2695 and 470146.3.peg.2696) or (470146.3.peg.405 and 470146.3.peg.406 and 470146.3.peg.407 and 470146.3.peg.408 and 470146.3.peg.410) or (470146.3.peg.955 and 470146.3.peg.957 and 470146.3.peg.958 and 470146.3.peg.959 and 470146.3.peg.961)

9. L-alanyl-L-threonine transport via ABC system
   L-alanyl-L-threonine [extracellular space] + ATP [cytosol] + H2O [cytosol] => ADP [cytosol] + L-alanyl-L-threonine [cytosol] + H+ [cytosol] + phosphate [cytosol]
   Genes: (470146.3.peg.2190 and 470146.3.peg.2192 and 470146.3.peg.2193 and 470146.3.peg.2194) or (470146.3.peg.2282 and 470146.3.peg.2284 and 470146.3.peg.2285 and 470146.3.peg.2286) or (470146.3.peg.2693 and 470146.3.peg.2694 and 470146.3.peg.2695 and 470146.3.peg.2696) or (470146.3.peg.405 and 470146.3.peg.406 and 470146.3.peg.407 and 470146.3.peg.408 and 470146.3.peg.410) or (470146.3.peg.955 and 470146.3.peg.957 and 470146.3.peg.958 and 470146.3.peg.959 and 470146.3.peg.961)

10. Alanine-Sodium symporter
   L-alanine [extracellular space] + Sodium [extracellular space] <=> Sodium [cytosol] + L-alanine [cytosol]
   Genes: 470146.3.peg.132 or 470146.3.peg.2145

11. butanesulfonate transport via ABC system
   butanesulfonate [extracellular space] + ATP [cytosol] + H2O [cytosol] => butanesulfonate [cytosol] + ADP [cytosol] + H+ [cytosol] + phosphate [cytosol]
   Genes: 470146.3.peg.2063

12. Butyrate Transport via Proton Symport, Reversible
   Butyrate [extracellular space] + H+ [extracellular space] <=> Butyrate [cytosol] + H+ [cytosol]

13. Cob(1)alamin transport via ABC system, EC 3.6.3.33
   Cob(I)alamin [extracellular space] + ATP [cytosol] + H2O [cytosol] => Cob(I)alamin [cytosol] + ADP [cytosol] + H+ [cytosol] + phosphate [cytosol]
   Genes: 470146.3.peg.1480 and 470146.3.peg.1481 and 470146.3.peg.1482 and 470146.3.peg.1483

14. L-cysteinylglycine transport via ABC system
   L-cysteinylglycine [extracellular space] + ATP [cytosol] + H2O [cytosol] => ADP [cytosol] + L-cysteinylglycine [cytosol] + H+ [cytosol] + phosphate [cytosol]
   Genes: (470146.3.peg.2190 and 470146.3.peg.2192 and 470146.3.peg.2193 and 470146.3.peg.2194) or (470146.3.peg.2282 and 470146.3.peg.2284 and 470146.3.peg.2285 and 470146.3.peg.2286) or (470146.3.peg.2693 and 470146.3.peg.2694 and 470146.3.peg.2695 and 470146.3.peg.2696) or (470146.3.peg.405 and 470146.3.peg.406 and 470146.3.peg.407 and 470146.3.peg.408 and 470146.3.peg.410) or (470146.3.peg.955 and 470146.3.peg.957 and 470146.3.peg.958 and 470146.3.peg.959 and 470146.3.peg.961)

15. CO2 Transporter via Diffusion
   CO2 [extracellular space] <=> CO2 [cytosol]

16. Cobalt transport via ABC system
   Co2+ [extracellular space] + ATP [cytosol] + H2O [cytosol] => Co2+ [cytosol] + ADP [cytosol] + H+ [cytosol] + phosphate [cytosol]

17. Dextrin uptake via ABC transporter
   Dextrin [extracellular space] + ATP [cytosol] + H2O [cytosol] => ADP [cytosol] + Dextrin [cytosol] + H+ [cytosol] + phosphate [cytosol]

18. Deoxyribose transport via ABC system
   2-deoxy-D-ribose [extracellular space] + ATP [cytosol] + H2O [cytosol] => ADP [cytosol] + 2-deoxy-D-ribose [cytosol] + H+ [cytosol] + phosphate [cytosol]
   Genes: (470146.3.peg.1852 and 470146.3.peg.1859 and 470146.3.peg.92) or (470146.3.peg.1852 and 470146.3.peg.2223 and 470146.3.peg.92)

19. D-Lactate Transport via Proton Symport
   D-lactate [extracellular space] + H+ [extracellular space] <=> D-lactate [cytosol] + H+ [cytosol]

20. ethanesulfonate transport via ABC system
   ethanesulfonate [extracellular space] + ATP [cytosol] + H2O [cytosol] => ethanesulfonate [cytosol] + ADP [cytosol] + H+ [cytosol] + phosphate [cytosol]
   Genes: 470146.3.peg.2063

21. formate transport via diffusion
   Formate [extracellular space] <=> Formate [cytosol]

22. D-fructose transport in via proton symport reversible
   D-Fructose [extracellular space] + H+ [extracellular space] <=> D-Fructose [cytosol] + H+ [cytosol]

23. Galactose Transport (Uniport)
   D-Galactose [extracellular space] <=> D-Galactose [cytosol]
   Genes: 470146.3.1658_11.peg

24. Glycyl-L-asparagine transport via ABC system
   ATP [cytosol] + Glycyl-L-asparagine [extracellular space] + H2O [cytosol] => ADP [cytosol] + Glycyl-L-asparagine [cytosol] + H+ [cytosol] + phosphate [cytosol]
   Genes: (470146.3.peg.2190 and 470146.3.peg.2192 and 470146.3.peg.2193 and 470146.3.peg.2194) or (470146.3.peg.2282 and 470146.3.peg.2284 and 470146.3.peg.2285 and 470146.3.peg.2286) or (470146.3.peg.2693 and 470146.3.peg.2694 and 470146.3.peg.2695 and 470146.3.peg.2696) or (470146.3.peg.405 and 470146.3.peg.406 and 470146.3.peg.407 and 470146.3.peg.408 and 470146.3.peg.410) or (470146.3.peg.955 and 470146.3.peg.957 and 470146.3.peg.958 and 470146.3.peg.959 and 470146.3.peg.961)

25. Glycyl-L-aspartate transport via ABC system
   ATP [cytosol] + Glycyl-L-aspartate [extracellular space] + H2O [cytosol] => ADP [cytosol] + Glycyl-L-aspartate [cytosol] + H+ [cytosol] + phosphate [cytosol]
   Genes: (470146.3.peg.2190 and 470146.3.peg.2192 and 470146.3.peg.2193 and 470146.3.peg.2194) or (470146.3.peg.2282 and 470146.3.peg.2284 and 470146.3.peg.2285 and 470146.3.peg.2286) or (470146.3.peg.2693 and 470146.3.peg.2694 and 470146.3.peg.2695 and 470146.3.peg.2696) or (470146.3.peg.405 and 470146.3.peg.406 and 470146.3.peg.407 and 470146.3.peg.408 and 470146.3.peg.410) or (470146.3.peg.955 and 470146.3.peg.957 and 470146.3.peg.958 and 470146.3.peg.959 and 470146.3.peg.961)

26. Glycerol Transport via Channel
   Glycerol [cytosol] <=> Glycerol [extracellular space]
   Genes: 470146.3.peg.2200

27. Glycyl-L-glutamine transport via ABC system
   ATP [cytosol] + Glycyl-L-glutamine [extracellular space] + H2O [cytosol] => ADP [cytosol] + Glycyl-L-glutamine [cytosol] + H+ [cytosol] + phosphate [cytosol]
   Genes: (470146.3.peg.2190 and 470146.3.peg.2192 and 470146.3.peg.2193 and 470146.3.peg.2194) or (470146.3.peg.2282 and 470146.3.peg.2284 and 470146.3.peg.2285 and 470146.3.peg.2286) or (470146.3.peg.2693 and 470146.3.peg.2694 and 470146.3.peg.2695 and 470146.3.peg.2696) or (470146.3.peg.405 and 470146.3.peg.406 and 470146.3.peg.407 and 470146.3.peg.408 and 470146.3.peg.410) or (470146.3.peg.955 and 470146.3.peg.957 and 470146.3.peg.958 and 470146.3.peg.959 and 470146.3.peg.961)

28. Glycyl-L-glutamate transport via ABC system
   ATP [cytosol] + Glycyl-L-glutamate [extracellular space] + H2O [cytosol] => ADP [cytosol] + Glycyl-L-glutamate [cytosol] + H+ [cytosol] + phosphate [cytosol]
   Genes: (470146.3.peg.2190 and 470146.3.peg.2192 and 470146.3.peg.2193 and 470146.3.peg.2194) or (470146.3.peg.2282 and 470146.3.peg.2284 and 470146.3.peg.2285 and 470146.3.peg.2286) or (470146.3.peg.2693 and 470146.3.peg.2694 and 470146.3.peg.2695 and 470146.3.peg.2696) or (470146.3.peg.405 and 470146.3.peg.406 and 470146.3.peg.407 and 470146.3.peg.408 and 470146.3.peg.410) or (470146.3.peg.955 and 470146.3.peg.957 and 470146.3.peg.958 and 470146.3.peg.959 and 470146.3.peg.961)

29. Transport of Glycylleucine by the Apical Pept1 Amino Acid Transporters
   Glycylleucine [extracellular space] + H+ [extracellular space] => Glycylleucine [cytosol] + H+ [cytosol]
   Genes: (470146.3.peg.2190 and 470146.3.peg.2192 and 470146.3.peg.2193 and 470146.3.peg.2194) or (470146.3.peg.2282 and 470146.3.peg.2284 and 470146.3.peg.2285 and 470146.3.peg.2286) or (470146.3.peg.2693 and 470146.3.peg.2694 and 470146.3.peg.2695 and 470146.3.peg.2696) or (470146.3.peg.405 and 470146.3.peg.406 and 470146.3.peg.407 and 470146.3.peg.408 and 470146.3.peg.410) or (470146.3.peg.955 and 470146.3.peg.957 and 470146.3.peg.958 and 470146.3.peg.959 and 470146.3.peg.961)

30. Hydrolysis of Glycylleucine, EC 3.4.11.2
   Glycylleucine + H2O <=> Glycine + L-leucine  (cytosol)
   Genes: (470146.3.peg.1146 and 470146.3.peg.1147) or 470146.3.peg.1442 or (470146.3.peg.1570 and 470146.3.peg.1571) or 470146.3.peg.1841 or 470146.3.peg.2281 or 470146.3.peg.327

31. Hydrolysis of Prolylglycine, EC 3.4.13.18
   Glycylproline + H2O <=> L-proline + Glycine  (cytosol)
   Genes: (470146.3.peg.1146 and 470146.3.peg.1147) or 470146.3.peg.1442 or (470146.3.peg.1570 and 470146.3.peg.1571) or 470146.3.peg.1841 or 470146.3.peg.2281 or 470146.3.peg.327

32. glycine reversible transport via sodium symport
   Glycine [extracellular space] + Sodium [extracellular space] <=> Glycine [cytosol] + Sodium [cytosol]
   Genes: 470146.3.peg.3111

33. Glycyl-L-methionine transport via ABC system
   ATP [cytosol] + Glycyl-L-methionine [extracellular space] + H2O [cytosol] => ADP [cytosol] + Glycyl-L-methionine [cytosol] + H+ [cytosol] + phosphate [cytosol]
   Genes: (470146.3.peg.2190 and 470146.3.peg.2192 and 470146.3.peg.2193 and 470146.3.peg.2194) or (470146.3.peg.2282 and 470146.3.peg.2284 and 470146.3.peg.2285 and 470146.3.peg.2286) or (470146.3.peg.2693 and 470146.3.peg.2694 and 470146.3.peg.2695 and 470146.3.peg.2696) or (470146.3.peg.405 and 470146.3.peg.406 and 470146.3.peg.407 and 470146.3.peg.408 and 470146.3.peg.410) or (470146.3.peg.955 and 470146.3.peg.957 and 470146.3.peg.958 and 470146.3.peg.959 and 470146.3.peg.961)

34. Glycyl-L-phenylalanine transport via ABC system
   ATP [cytosol] + Glycylphenylalanine [extracellular space] + H2O [cytosol] => ADP [cytosol] + Glycylphenylalanine [cytosol] + H+ [cytosol] + phosphate [cytosol]
   Genes: (470146.3.peg.2190 and 470146.3.peg.2192 and 470146.3.peg.2193 and 470146.3.peg.2194) or (470146.3.peg.2282 and 470146.3.peg.2284 and 470146.3.peg.2285 and 470146.3.peg.2286) or (470146.3.peg.2693 and 470146.3.peg.2694 and 470146.3.peg.2695 and 470146.3.peg.2696) or (470146.3.peg.405 and 470146.3.peg.406 and 470146.3.peg.407 and 470146.3.peg.408 and 470146.3.peg.410) or (470146.3.peg.955 and 470146.3.peg.957 and 470146.3.peg.958 and 470146.3.peg.959 and 470146.3.peg.961)

35. Glycyl-L-proline transport via ABC system
   ATP [cytosol] + Glycylproline [extracellular space] + H2O [cytosol] => ADP [cytosol] + Glycylproline [cytosol] + H+ [cytosol] + phosphate [cytosol]
   Genes: (470146.3.peg.2190 and 470146.3.peg.2192 and 470146.3.peg.2193 and 470146.3.peg.2194) or (470146.3.peg.2282 and 470146.3.peg.2284 and 470146.3.peg.2285 and 470146.3.peg.2286) or (470146.3.peg.2693 and 470146.3.peg.2694 and 470146.3.peg.2695 and 470146.3.peg.2696) or (470146.3.peg.405 and 470146.3.peg.406 and 470146.3.peg.407 and 470146.3.peg.408 and 470146.3.peg.410) or (470146.3.peg.955 and 470146.3.peg.957 and 470146.3.peg.958 and 470146.3.peg.959 and 470146.3.peg.961)

36. H2O Transport via Diffusion
   H2O [extracellular space] <=> H2O [cytosol]

37. Mercury (Hg+2) ABC transporter
   Hg2+ [cytosol] + ATP [cytosol] + H2O [cytosol] => ADP [cytosol] + H+ [cytosol] + Hg2+ [extracellular space] + phosphate [cytosol]
   Genes: 470146.3.peg.2893 or (470146.3.peg.61 and 470146.3.peg.63)

38. Hypoxanthine Transport
   Hypoxanthine [extracellular space] <=> Hypoxanthine [cytosol]
   Genes: 470146.3.peg.465

39. Indole transport via proton symport, reversible
   H+ [extracellular space] + Indole [extracellular space] <=> Indole [cytosol] + H+ [cytosol]

40. isethionate transport via ABC system
   ATP [cytosol] + H2O [cytosol] + Isethionic acid [extracellular space] => Isethionic acid [cytosol] + ADP [cytosol] + H+ [cytosol] + phosphate [cytosol]
   Genes: 470146.3.peg.2063

41. Lactulose transport via proton symport
   H+ [extracellular space] + Lactulose [extracellular space] <=> H+ [cytosol] + Lactulose [cytosol]
   Genes: 470146.3.1658_11.peg

42. L-Lactate Reversible Transport via Proton Symport
   H+ [extracellular space] + L-lactate [extracellular space] <=> H+ [cytosol] + L-lactate [cytosol]

43. Melibiose transport in via symport, reversible
   H+ [extracellular space] + Melibiose [extracellular space] <=> H+ [cytosol] + Melibiose [cytosol]
   Genes: 470146.3.peg.1279 or 470146.3.peg.916

44. L-methionyl-L-alanine transport via ABC system
   ATP [cytosol] + H2O [cytosol] + L-methionyl-L-alanine [extracellular space] => ADP [cytosol] + H+ [cytosol] + L-methionyl-L-alanine [cytosol] + phosphate [cytosol]
   Genes: (470146.3.peg.2190 and 470146.3.peg.2192 and 470146.3.peg.2193 and 470146.3.peg.2194) or (470146.3.peg.2282 and 470146.3.peg.2284 and 470146.3.peg.2285 and 470146.3.peg.2286) or (470146.3.peg.2693 and 470146.3.peg.2694 and 470146.3.peg.2695 and 470146.3.peg.2696) or (470146.3.peg.405 and 470146.3.peg.406 and 470146.3.peg.407 and 470146.3.peg.408 and 470146.3.peg.410) or (470146.3.peg.955 and 470146.3.peg.957 and 470146.3.peg.958 and 470146.3.peg.959 and 470146.3.peg.961)

45. L-methionine reversible transport via proton symport
   H+ [extracellular space] + L-methionine [extracellular space] <=> H+ [cytosol] + L-methionine [cytosol]
   Genes: 470146.3.145.peg or 470146.3.146.peg

46. Nicotinic acid transport by proton symport reversible
   Nicotinate [cytosol] + H+ [cytosol] <=> H+ [extracellular space] + Nicotinate [extracellular space]

47. Sodium Proton Antiporter (H:Na Is 1:1)
   H+ [extracellular space] + Sodium [cytosol] <=> H+ [cytosol] + Sodium [extracellular space]
   Genes: (470146.3.peg.1630 and 470146.3.peg.1631) or 470146.3.peg.2137 or 470146.3.peg.2137

48. Transport of Ammonium ion, EC 3.2.1.18
   Ammonium [extracellular space] <=> Ammonium [cytosol]

49. O2 Transport (Diffusion)
   O2 [extracellular space] <=> O2 [cytosol]

50. Lead (Pb+2) ABC transporter
   Lead [cytosol] + ATP [cytosol] + H2O [cytosol] => ADP [cytosol] + H+ [cytosol] + Lead [extracellular space] + phosphate [cytosol]
   Genes: 470146.3.peg.2893 or (470146.3.peg.61 and 470146.3.peg.63)

51. p-cresol transport via proton symport
   H+ [extracellular space] + p-Cresol [extracellular space] <=> H+ [cytosol] + p-Cresol [cytosol]

52. PIt7ir
   3 Sodium [extracellular space] + phosphate [extracellular space] => 3 Sodium [cytosol] + phosphate [cytosol]
   Genes: (470146.3.peg.1597 and 470146.3.peg.1598) or 470146.3.peg.2044 or 470146.3.peg.209

53. Pantothenate sodium symporter
   Sodium [extracellular space] + (R)-Pantothenate [extracellular space] => Sodium [cytosol] + (R)-Pantothenate [cytosol]

54. Propionate transport via proton symport reversible
   H+ [cytosol] + Propionate [cytosol] <=> H+ [extracellular space] + Propionate [extracellular space]

55. Pyridoxine transport via ECF transporter
   ATP [cytosol] + H2O [cytosol] + Pyridoxine [extracellular space] => ADP [cytosol] + H+ [cytosol] + phosphate [cytosol] + Pyridoxine [cytosol]
   Genes: 470146.3.1961_17.peg or 470146.3.482_18.peg

56. Transport of Pyridoxal
   Pyridoxal [extracellular space] <=> Pyridoxal [cytosol]

57. D-ribose transport out via ABC system
   ATP [cytosol] + H2O [cytosol] + D-ribose [cytosol] => ADP [cytosol] + H+ [cytosol] + phosphate [cytosol] + D-ribose [extracellular space]
   Genes: (470146.3.peg.1852 and 470146.3.peg.1859 and 470146.3.peg.92) or (470146.3.peg.1852 and 470146.3.peg.2223 and 470146.3.peg.92)

58. riboflavin transport in via proton symport reversible
   H+ [extracellular space] + Riboflavin [extracellular space] <=> H+ [cytosol] + Riboflavin [cytosol]
   Genes: 470146.3.peg.2349

59. stachyose transport via ABC system (import)
   ATP [cytosol] + H2O [cytosol] + Stachyose [extracellular space] => ADP [cytosol] + H+ [cytosol] + phosphate [cytosol] + Stachyose [cytosol]

60. succinate transport via proton symport
   H+ [extracellular space] + Succinate [extracellular space] <=> H+ [cytosol] + Succinate [cytosol]

61. sulfoacetate transport via ABC system
   ATP [cytosol] + H2O [cytosol] + sulfoacetate [extracellular space] => sulfoacetate [cytosol] + ADP [cytosol] + H+ [cytosol] + phosphate [cytosol]
   Genes: 470146.3.peg.2063

62. xanthine transport in via proton symport
   H+ [extracellular space] + Xanthine [extracellular space] <=> Xanthine [cytosol] + H+ [cytosol]
   Genes: 470146.3.3049.peg

63. D-Xylose Reversible Transport
   aldehydo-D-xylose [extracellular space] <=> aldehydo-D-xylose [cytosol]
   Genes: 470146.3.peg.1658 or 470146.3.peg.1892

64. Major Facilitator (Mfs) Tcdb:2.A.18.6.3
   L-glutamate [extracellular space] + Sodium [extracellular space] => L-glutamate [cytosol] + Sodium [cytosol]
   Genes: 470146.3.peg.2225

65. Y+Lat2 Utilized Transport
   L-arginine [extracellular space] + Ornithine [cytosol] <=> L-arginine [cytosol] + Ornithine [extracellular space]
   Genes: 470146.3.714.peg

66. Major Facilitator(MFS) TCDB:2.A.1.14.6
   Chloride [extracellular space] <=> Chloride [cytosol]

67. potassium transport via uniport reversible (facilitated diffusion)
   potassium [extracellular space] <=> potassium [cytosol]

68. potassium proton antiporter irreversible
   H+ [extracellular space] + potassium [cytosol] => H+ [cytosol] + potassium [extracellular space]
   Genes: (470146.3.peg.1447 and 470146.3.peg.1448 and 470146.3.peg.1449) or (470146.3.peg.2604 and 470146.3.peg.2605)

Subsystem: Transport, extracellular